Pathway: Metabolic pathways - Metabacillus rhizosphaerae (part 6 of 8)
KEGG pathway mrl01100
Organism: Metabacillus rhizosphaerae (Prokaryotes > Bacteria > Bacilli > Metabacillus)
Derived from the reference map by orthology, which does not show that the pathway is active here.

## Further reactions
Acetaldehyde <=> Acetate. Acetaldehyde + NAD+ + H2O <=> Acetate + NADH + H+ (R00710, EC 1.2.1.3). Catalysed by aldehyde dehydrogenase (NAD+): WCV66_07275.
Acetaldehyde <=> Acetate. Acetaldehyde + NADP+ + H2O <=> Acetate + NADPH + H+ (R00711, EC 1.2.1.-). Catalysed by aldehyde dehydrogenase: adh (WCV66_01810).
Acetaldehyde <=> Phosphonoacetaldehyde. Phosphonoacetaldehyde + H2O <=> Acetaldehyde + Orthophosphate (R00747, EC 3.11.1.1). Catalysed by phosphonoacetaldehyde hydrolase: phnX (WCV66_04705).
Methylphosphonate <=> alpha-D-Ribose 1-methylphosphonate 5-triphosphate. ATP + Methylphosphonate <=> alpha-D-Ribose 1-methylphosphonate 5-triphosphate + Adenine (R10185, EC 2.7.8.37). Catalysed by alpha-D-ribose 1-methylphosphonate 5-triphosphate synthase subunit PhnL: phnL (WCV66_00115); alpha-D-ribose 1-methylphosphonate 5-triphosphate synthase subunit PhnI: WCV66_00140; alpha-D-ribose 1-methylphosphonate 5-triphosphate synthase subunit PhnH: phnH (WCV66_00145); alpha-D-ribose 1-methylphosphonate 5-triphosphate synthase subunit PhnG: phnG (WCV66_00150).
alpha-D-Ribose 1-methylphosphonate 5-triphosphate <=> alpha-D-Ribose 1-methylphosphonate 5-phosphate. alpha-D-Ribose 1-methylphosphonate 5-triphosphate + H2O <=> alpha-D-Ribose 1-methylphosphonate 5-phosphate + Diphosphate (R10186, EC 3.6.1.63). Catalysed by alpha-D-ribose 1-methylphosphonate 5-triphosphate diphosphatase: WCV66_00125.
alpha-D-Ribose 1-methylphosphonate 5-phosphate <=> alpha-D-Ribose 1,2-cyclic phosphate 5-phosphate. alpha-D-Ribose 1-methylphosphonate 5-phosphate + S-Adenosyl-L-methionine + Reduced acceptor <=> alpha-D-Ribose 1,2-cyclic phosphate 5-phosphate + Methane + L-Methionine + 5'-Deoxyadenosine + Acceptor (R10204, EC 4.7.1.1). Catalysed by alpha-D-ribose 1-methylphosphonate 5-phosphate C-P lyase: WCV66_00135.
Pyruvate <=> (S)-Lactate. (S)-Lactate + NAD+ <=> Pyruvate + NADH + H+ (R00703, EC 1.1.1.27). Catalysed by L-lactate dehydrogenase: WCV66_11970.
Pyruvate <=> L-Cysteine. L-Cysteine + H2O <=> Hydrogen sulfide + Pyruvate + Ammonia (R00782, EC 4.4.1.13). Catalysed by cysteine-S-conjugate beta-lyase: metC; cysteine-S-conjugate beta-lyase: WCV66_08210.
L-Cystine <=> Thiocysteine. L-Cystine + H2O <=> Pyruvate + Ammonia + Thiocysteine (R02408, EC 4.4.1.13). Catalysed by cysteine-S-conjugate beta-lyase: metC; cysteine-S-conjugate beta-lyase: WCV66_08210.
Pyruvate <=> D-Alanine. D-Alanine + 2-Oxoglutarate <=> Pyruvate + D-Glutamate (R01148, EC 2.6.1.21). Catalysed by D-alanine transaminase: dat.
D-Alanine <=> D-Alanyl-D-alanine. ATP + 2 D-Alanine <=> ADP + Orthophosphate + D-Alanyl-D-alanine (R01150, EC 6.3.2.4). Catalysed by D-alanine-D-alanine ligase: WCV66_02210.
Pyruvate <=> D-Alanine. D-Amino acid + Pyruvate <=> 2-Oxo acid + D-Alanine (R01344, EC 2.6.1.21). Catalysed by D-alanine transaminase: dat.
Pyruvate <=> Mercaptopyruvate. Mercaptopyruvate + Thioredoxin <=> Hydrogen sulfide + Pyruvate + Thioredoxin disulfide (R03105, EC 2.8.1.2). Catalysed by thiosulfate/3-mercaptopyruvate sulfurtransferase: WCV66_16210.
D-Cysteine <=> Pyruvate. D-Cysteine + H2O <=> Hydrogen sulfide + Ammonia + Pyruvate (R01874, EC 4.4.1.15). Catalysed by D-cysteine desulfhydrase: WCV66_05320.
L-Cysteine + [Enzyme]-cysteine <=> [Enzyme]-S-sulfanylcysteine. [Enzyme]-cysteine + L-Cysteine <=> [Enzyme]-S-sulfanylcysteine + L-Alanine (R07460, EC 2.8.1.7). Catalysed by cysteine desulfurase: WCV66_10505, WCV66_11230, WCV66_11415.
Taurine <=> Sulfoacetaldehyde. Taurine + Pyruvate <=> Sulfoacetaldehyde + L-Alanine (R05652, EC 2.6.1.77). Catalysed by taurine-pyruvate aminotransferase: WCV66_15760.
Phosphoenolpyruvate <=> Pyruvate. Nucleoside triphosphate + Pyruvate <=> NDP + Phosphoenolpyruvate (R02320, EC 2.7.1.40). Catalysed by pyruvate kinase: pyk.
Oxaloacetate <=> L-Aspartate. L-Aspartate + H2O + Oxygen <=> Oxaloacetate + Ammonia + Hydrogen peroxide (R00357, EC 1.4.3.16). Catalysed by L-aspartate oxidase: nadB.
L-Threonine O-3-phosphate <=> D-1-Aminopropan-2-ol O-phosphate. L-Threonine O-3-phosphate <=> D-1-Aminopropan-2-ol O-phosphate + CO2 (R06530, EC 4.1.1.81). Catalysed by threonine-phosphate decarboxylase: WCV66_15480.
Glyoxylate <=> Glycolate. Glycolate + NAD+ <=> Glyoxylate + NADH + H+ (R00717, EC 1.1.1.26). Catalysed by glyoxylate reductase: WCV66_07890.
2-Oxoglutarate <=> Succinyl-CoA. 2-Oxoglutarate + CoA + NAD+ <=> Succinyl-CoA + CO2 + NADH + H+ (R08549, EC 1.2.1.105). Catalysed by 2-oxoglutarate dehydrogenase E1 component: sucA; dihydrolipoyl dehydrogenase: lpdA; 2-oxoglutarate dehydrogenase E2 component (dihydrolipoamide succinyltransferase): odhB.
D-Glutamate <=> D-Glutamine. D-Glutamine + H2O <=> D-Glutamate + Ammonia (R01579, EC 3.5.1.2). Catalysed by glutaminase: glsA; phosphoribosylformylglycinamidine synthase subunit PurQ / glutaminase: purQ.
trans,trans-Farnesyl diphosphate <=> Squalene. 2 trans,trans-Farnesyl diphosphate + NADPH + H+ <=> Squalene + 2 Diphosphate + NADP+ (R06223, EC 2.5.1.21). Catalysed by farnesyl-diphosphate farnesyltransferase: WCV66_16370.
5'-Methylthioadenosine <=> 5'-S-Methyl-5'-thioinosine. 5'-Methylthioadenosine + H2O <=> 5'-S-Methyl-5'-thioinosine + Ammonia (R09660, EC 3.5.4.31). Catalysed by 5-methylthioadenosine/S-adenosylhomocysteine deaminase: WCV66_14765.
2-Hydroxy-6-oxoocta-2,4,7-trienoate <=> 3-Vinylcatechol. 3-Vinylcatechol + Oxygen <=> 2-Hydroxy-6-oxoocta-2,4,7-trienoate (R05404, EC 1.13.11.2). Catalysed by catechol 2,3-dioxygenase: WCV66_18660.
2-Methylpropanoyl-CoA <=> 2-Methylprop-2-enoyl-CoA. 2-Methylpropanoyl-CoA + Acceptor <=> 2-Methylprop-2-enoyl-CoA + Reduced acceptor (R02661, EC 1.3.8.1). Catalysed by butyryl-CoA dehydrogenase: WCV66_04625.
(S)-Methylmalonate semialdehyde <=> Propanoyl-CoA. (S)-Methylmalonate semialdehyde + CoA + NAD+ <=> Propanoyl-CoA + CO2 + NADH + H+ (R00935, EC 1.2.1.27). Catalysed by malonate-semialdehyde dehydrogenase (acetylating) / methylmalonate-semialdehyde dehydrogenase: WCV66_02325, WCV66_03885, WCV66_15755.
(S)-Methylmalonate semialdehyde <=> Methylmalonate. (S)-Methylmalonate semialdehyde + NAD+ + H2O <=> Methylmalonate + NADH + H+ (R03869, EC 1.2.1.3). Catalysed by aldehyde dehydrogenase (NAD+): WCV66_07275.
2-Methylpropanoyl-CoA <=> [Dihydrolipoyllysine-residue (2-methylpropanoyl)transferase] S-(2-methylpropanoyl)dihydrolipoyllysine. 2-Methylpropanoyl-CoA + Enzyme N6-(dihydrolipoyl)lysine <=> CoA + [Dihydrolipoyllysine-residue (2-methylpropanoyl)transferase] S-(2-methylpropanoyl)dihydrolipoyllysine (R02662, EC 2.3.1.168). Catalysed by 2-oxoisovalerate dehydrogenase E2 component (dihydrolipoyl transacylase): WCV66_12740.
D-Phenylalanine <=> Phenylpyruvate. D-Phenylalanine + 2-Oxoglutarate <=> Phenylpyruvate + D-Glutamate (R01582, EC 2.6.1.21). Catalysed by D-alanine transaminase: dat.
2-Phenylacetamide <=> Phenylacetic acid. 2-Phenylacetamide + H2O <=> Phenylacetic acid + Ammonia (R02540, EC 3.5.1.4). Catalysed by amidase: WCV66_26435.
4-Hydroxyphenylacetate <=> 3,4-Dihydroxyphenylacetate. 4-Hydroxyphenylacetate + Oxygen + NADH + H+ <=> 3,4-Dihydroxyphenylacetate + NAD+ + H2O (R02698, EC 1.14.14.9). Catalysed by 4-hydroxyphenylacetate 3-monooxygenase: hpaB (WCV66_08080).
Mandelonitrile <=> Prunasin. Prunasin + H2O <=> Mandelonitrile + D-Glucose (R02558, EC 3.2.1.21). Catalysed by beta-glucosidase: WCV66_24365.
Prunasin <=> Amygdalin. Prunasin + D-Glucose <=> Amygdalin + H2O (R02985, EC 3.2.1.21). Catalysed by beta-glucosidase: WCV66_24365.
Isoquercitrin <=> Rutin. Rutin + H2O <=> Isoquercitrin + beta-L-Rhamnose (R13063, EC 3.2.1.40). Catalysed by alpha-L-rhamnosidase: WCV66_08615.
Quercetin <=> Isoquercitrin. Isoquercitrin + H2O <=> Quercetin + beta-D-Glucose (R13065, EC 3.2.1.21). Catalysed by beta-glucosidase: WCV66_24365.
Itaconate <=> Itaconyl-CoA. ATP + Itaconate + CoA <=> ADP + Orthophosphate + Itaconyl-CoA (R02404, EC 6.2.1.5). Catalysed by succinyl-CoA synthetase alpha subunit: sucD; succinyl-CoA synthetase beta subunit: sucC.
Glycerone phosphate <=> Methylglyoxal. Glycerone phosphate <=> Methylglyoxal + Orthophosphate (R01016, EC 4.2.3.3). Catalysed by methylglyoxal synthase: mgsA (WCV66_13515).
Glycerone phosphate <=> 2-Deoxy-5-keto-D-gluconic acid 6-phosphate. 2-Deoxy-5-keto-D-gluconic acid 6-phosphate <=> 3-Oxopropanoate + Glycerone phosphate (R05378, EC 4.1.2.29). Catalysed by 6-phospho-5-dehydro-2-deoxy-D-gluconate aldolase: fba (WCV66_02345).
2-Deoxy-5-keto-D-gluconic acid 6-phosphate <=> 2-Deoxy-5-keto-D-gluconic acid. 2-Deoxy-5-keto-D-gluconic acid + ATP <=> 2-Deoxy-5-keto-D-gluconic acid 6-phosphate + ADP (R05661, EC 2.7.1.92). Catalysed by 5-dehydro-2-deoxygluconokinase: iolC (WCV66_02370).
6-Deoxy-5-ketofructose 1-phosphate <=> 2-Amino-3,7-dideoxy-D-threo-hept-6-ulosonic acid. L-Aspartate 4-semialdehyde + 6-Deoxy-5-ketofructose 1-phosphate <=> 2-Amino-3,7-dideoxy-D-threo-hept-6-ulosonic acid + Hydroxypyruvaldehyde phosphate (R08568, EC 2.2.1.10). Catalysed by fructose-bisphosphate aldolase / 2-amino-3,7-dideoxy-D-threo-hept-6-ulosonate synthase: WCV66_14355, WCV66_26125.
2-Amino-3,7-dideoxy-D-threo-hept-6-ulosonic acid <=> 3-Dehydroquinate. 2-Amino-3,7-dideoxy-D-threo-hept-6-ulosonic acid + H2O + NAD+ <=> 3-Dehydroquinate + Ammonia + NADH + H+ (R08569, EC 1.4.1.24). Catalysed by 3-dehydroquinate synthase II: WCV66_26110.
D-Ribulose 5-phosphate <=> D-Ribulose. ATP + D-Ribulose <=> ADP + D-Ribulose 5-phosphate (R01526, EC 2.7.1.16). Catalysed by L-ribulokinase: araB (WCV66_21945); ribulokinase: WCV66_00435.
GTP <=> Guanosine 3'-diphosphate 5'-triphosphate. ATP + GTP <=> AMP + Guanosine 3'-diphosphate 5'-triphosphate (R00429, EC 2.7.6.5). Catalysed by GTP diphosphokinase / guanosine-3',5'-bis(diphosphate) 3'-diphosphatase: WCV66_11360; GTP pyrophosphokinase: WCV66_08580, WCV66_25465, WCV66_25745.
Guanosine 3'-diphosphate 5'-triphosphate <=> Guanosine 3',5'-bis(diphosphate). Guanosine 3'-diphosphate 5'-triphosphate + H2O <=> Guanosine 3',5'-bis(diphosphate) + Orthophosphate (R03409, EC 3.6.1.11, 3.6.1.40). Catalysed by exopolyphosphatase / guanosine-5'-triphosphate,3'-diphosphate pyrophosphatase: ppx (WCV66_21145).
Guanosine 3',5'-bis(diphosphate) <=> GDP. Guanosine 3',5'-bis(diphosphate) + H2O <=> GDP + Diphosphate (R00336, EC 3.1.7.2). Catalysed by GTP diphosphokinase / guanosine-3',5'-bis(diphosphate) 3'-diphosphatase: WCV66_11360.
GDP <=> GTP. GTP + Pyruvate <=> GDP + Phosphoenolpyruvate (R00430, EC 2.7.1.40). Catalysed by pyruvate kinase: pyk.
3',5'-Cyclic GMP <=> GMP. 3',5'-Cyclic GMP + H2O <=> GMP (R01234, EC 3.1.4.17). Catalysed by 3',5'-cyclic-nucleotide phosphodiesterase: WCV66_14280.
Guanosine <=> Guanine. Guanosine + H2O <=> Guanine + D-Ribose (R01677, EC 3.2.2.1). Catalysed by purine nucleosidase: WCV66_13990.
Guanine <=> GMP. GMP + Diphosphate <=> Guanine + 5-Phospho-alpha-D-ribose 1-diphosphate (R01229, EC 2.4.2.22, 2.4.2.8). Catalysed by hypoxanthine phosphoribosyltransferase: hpt (WCV66_03100); xanthine phosphoribosyltransferase: WCV66_13720.
Xanthosine <=> Xanthine. Xanthosine + H2O <=> Xanthine + D-Ribose (R02143, EC 3.2.2.1). Catalysed by purine nucleosidase: WCV66_13990.
Xanthine <=> Xanthosine 5'-phosphate. Xanthosine 5'-phosphate + Diphosphate <=> Xanthine + 5-Phospho-alpha-D-ribose 1-diphosphate (R02142, EC 2.4.2.22, 2.4.2.8). Catalysed by hypoxanthine phosphoribosyltransferase: hpt; xanthine phosphoribosyltransferase: WCV66_13720.
Xanthosine 5'-phosphate <=> Xanthosine. Xanthosine 5'-phosphate + H2O <=> Xanthosine + Orthophosphate (R02719, EC 3.1.3.5). Catalysed by 5'-nucleotidase: WCV66_14415; 2',3'-cyclic-nucleotide 2'-phosphodiesterase / 3'-nucleotidase / 5'-nucleotidase: WCV66_20945.
Xanthosine <=> Xanthine. Xanthosine + Orthophosphate <=> Xanthine + alpha-D-Ribose 1-phosphate (R02297, EC 2.4.2.1). Catalysed by purine-nucleoside phosphorylase: WCV66_12995; purine-nucleoside phosphorylase: deoD; purine/pyrimidine-nucleoside phosphorylase: WCV66_15250.
dGTP <=> dGMP. dGTP + H2O <=> dGMP + Diphosphate (R01855, EC 3.6.1.-). Catalysed by XTP/dITP diphosphohydrolase: WCV66_10985.
Deoxyguanosine <=> dGMP. ATP + Deoxyguanosine <=> ADP + dGMP (R01967, EC 2.7.1.113). Catalysed by deoxyguanosine kinase: WCV66_03400.
Deoxyguanosine <=> dGMP. dGMP + H2O <=> Deoxyguanosine + Orthophosphate (R01968, EC 3.1.3.5). Catalysed by 5'-nucleotidase: WCV66_14415; 2',3'-cyclic-nucleotide 2'-phosphodiesterase / 3'-nucleotidase / 5'-nucleotidase: WCV66_20945.
Deoxyguanosine <=> Guanine. Deoxyguanosine + Orthophosphate <=> Guanine + 2-Deoxy-D-ribose 1-phosphate (R01969, EC 2.4.2.1). Catalysed by purine-nucleoside phosphorylase: WCV66_12995; purine-nucleoside phosphorylase: deoD.
Dihydrofolate <=> Folate. Dihydrofolate + NAD+ <=> Folate + NADH + H+ (R02235, EC 1.5.1.3). Catalysed by dihydrofolate reductase: WCV66_13955.
Folate <=> Tetrahydrofolate. Tetrahydrofolate + 2 NAD+ <=> Folate + 2 NADH + 2 H+ (R00937, EC 1.5.1.3). Catalysed by dihydrofolate reductase: WCV66_13955.
Tetrahydrofolate <=> 10-Formyltetrahydrofolate. 10-Formyltetrahydrofolate + H2O <=> Formate + Tetrahydrofolate (R00944, EC 3.5.1.10). Catalysed by formyltetrahydrofolate deformylase: purU (WCV66_04130).
Folinic acid <=> 5,10-Methenyltetrahydrofolate. ATP + Folinic acid + H+ <=> ADP + Orthophosphate + 5,10-Methenyltetrahydrofolate (R02301, EC 6.3.3.2). Catalysed by 5-formyltetrahydrofolate cyclo-ligase: WCV66_11960.
Tetrahydrofolate <=> 10-Formyltetrahydrofolate. L-Methionyl-tRNA + 10-Formyltetrahydrofolate <=> Tetrahydrofolate + N-Formylmethionyl-tRNA (R03940, EC 2.1.2.9). Catalysed by methionyl-tRNA formyltransferase: fmt (WCV66_20050).
Tetrahydrofolate <=> 5,10-Methenyltetrahydrofolate. 5'-Phosphoribosylglycinamide + 5,10-Methenyltetrahydrofolate + H2O <=> 5'-Phosphoribosyl-N-formylglycinamide + Tetrahydrofolate (R04326, EC 2.1.2.2). Catalysed by phosphoribosylglycinamide formyltransferase 1: purN.
Folate <=> Tetrahydrofolate. Tetrahydrofolate + 2 NADP+ <=> Folate + 2 NADPH + 2 H+ (R00940, EC 1.5.1.3). Catalysed by dihydrofolate reductase: WCV66_13955.
Dihydrofolate <=> Folate. Dihydrofolate + NADP+ <=> Folate + NADPH + H+ (R02236, EC 1.5.1.3). Catalysed by dihydrofolate reductase: WCV66_13955.
L-Methionine <=> Methanethiol. O-Acetyl-L-homoserine + Methanethiol <=> L-Methionine + Acetate (R00651, EC 2.5.1.49). Catalysed by O-acetylhomoserine (thiol)-lyase: WCV66_07740.
Thiosulfate <=> Sulfite. Thiosulfate + Cyanide ion <=> Sulfite + Thiocyanate (R01931, EC 2.8.1.1). Catalysed by thiosulfate/3-mercaptopyruvate sulfurtransferase: WCV66_16210.
Adenosine <=> Adenine. Adenosine + H2O <=> Adenine + D-Ribose (R01245, EC 3.2.2.1). Catalysed by purine nucleosidase: WCV66_13990.
Adenosine <=> Adenine. Adenosine + Orthophosphate <=> Adenine + alpha-D-Ribose 1-phosphate (R01561, EC 2.4.2.1). Catalysed by purine-nucleoside phosphorylase: WCV66_12995; purine-nucleoside phosphorylase: deoD; purine-nucleoside/S-methyl-5'-thioadenosine phosphorylase / adenosine deaminase: pgeF; purine/pyrimidine-nucleoside phosphorylase: WCV66_15250.
AMP <=> Adenine. AMP + Diphosphate <=> Adenine + 5-Phospho-alpha-D-ribose 1-diphosphate (R00190, EC 2.4.2.7). Catalysed by adenine phosphoribosyltransferase: WCV66_11355.
3',5'-Cyclic AMP <=> AMP. 3',5'-Cyclic AMP + H2O <=> AMP (R00191, EC 3.1.4.17, 3.1.4.53). Catalysed by 3',5'-cyclic-AMP phosphodiesterase: WCV66_16800; 3',5'-cyclic-nucleotide phosphodiesterase: WCV66_14280.
dATP <=> dADP. dATP + Pyruvate <=> dADP + Phosphoenolpyruvate (R01138, EC 2.7.1.40). Catalysed by pyruvate kinase: pyk.
dADP <=> dAMP. ATP + dAMP <=> ADP + dADP (R01547, EC 2.7.4.3). Catalysed by adenylate kinase: WCV66_02680.
dAMP <=> Deoxyadenosine. dAMP + H2O <=> Deoxyadenosine + Orthophosphate (R02088, EC 3.1.3.5). Catalysed by 5'-nucleotidase: WCV66_14415; 2',3'-cyclic-nucleotide 2'-phosphodiesterase / 3'-nucleotidase / 5'-nucleotidase: WCV66_20945.
Deoxyadenosine <=> Adenine. Deoxyadenosine + Orthophosphate <=> Adenine + 2-Deoxy-D-ribose 1-phosphate (R02557, EC 2.4.2.1). Catalysed by purine-nucleoside phosphorylase: WCV66_12995; purine-nucleoside phosphorylase: deoD.
dAMP <=> Deoxyadenosine. ATP + Deoxyadenosine <=> ADP + dAMP (R02089, EC 2.7.1.76). Catalysed by deoxyadenosine/deoxycytidine kinase: WCV66_03405.
Methanesulfonic acid <=> Sulfite. Methanesulfonic acid + Reduced FMN + Oxygen <=> FMN + Sulfite + H2O + Formaldehyde (R10206, EC 1.14.14.34, 1.14.14.5). Catalysed by FMN reductase: ssuE (WCV66_09235).
L-Methionine <=> Methanethiol. L-Methionine + H2O <=> Methanethiol + Ammonia + 2-Oxobutanoate (R00654, EC 4.4.1.11). Catalysed by methionine-gamma-lyase: megL (WCV66_01315), WCV66_05295.
L-Methionine <=> L-Methionine S-oxide. L-Methionine + Thioredoxin disulfide + H2O <=> L-Methionine S-oxide + Thioredoxin (R02025, EC 1.8.4.14). Catalysed by L-methionine (R)-S-oxide reductase: WCV66_10485.
Cob(I)yrinate a,c diamide <=> Adenosyl cobyrinate a,c diamide. Cob(I)yrinate a,c diamide + ATP <=> Adenosyl cobyrinate a,c diamide + Triphosphate (R05220, EC 2.5.1.17). Catalysed by cob(I)alamin adenosyltransferase: WCV66_13165; cob(I)alamin adenosyltransferase: WCV66_15440.
1-(5'-Phosphoribosyl)-5-amino-4-imidazolecarboxamide <=> 5-Amino-4-imidazolecarboxyamide. 1-(5'-Phosphoribosyl)-5-amino-4-imidazolecarboxamide + Diphosphate <=> 5-Amino-4-imidazolecarboxyamide + 5-Phospho-alpha-D-ribose 1-diphosphate (R04378, EC 2.4.2.7). Catalysed by adenine phosphoribosyltransferase: WCV66_11355.
Inosine <=> Hypoxanthine. Inosine + H2O <=> Hypoxanthine + D-Ribose (R01770, EC 3.2.2.1). Catalysed by purine nucleosidase: WCV66_13990.
Hypoxanthine <=> Adenine. Adenine + H2O <=> Hypoxanthine + Ammonia (R01244, EC 3.5.4.2). Catalysed by adenine deaminase: WCV66_01705, ade (WCV66_04105).
Hypoxanthine <=> Deoxyinosine. Deoxyinosine + Orthophosphate <=> Hypoxanthine + 2-Deoxy-D-ribose 1-phosphate (R02748, EC 2.4.2.1). Catalysed by purine-nucleoside phosphorylase: WCV66_12995; purine-nucleoside phosphorylase: deoD.
IMP <=> Hypoxanthine. IMP + Diphosphate <=> Hypoxanthine + 5-Phospho-alpha-D-ribose 1-diphosphate (R01132, EC 2.4.2.8). Catalysed by hypoxanthine phosphoribosyltransferase: hpt.
IMP <=> GMP. IMP + Ammonia + NADP+ <=> GMP + NADPH + H+ (R01134, EC 1.7.1.7). Catalysed by GMP reductase: guaC (WCV66_18260).
Dimethylallyl diphosphate <=> tRNA containing 6-isopentenyladenosine. Dimethylallyl diphosphate + tRNA adenine <=> Diphosphate + tRNA containing 6-isopentenyladenosine (R01122, EC 2.5.1.75). Catalysed by tRNA dimethylallyltransferase: miaA (WCV66_19280).
3-Methyl-2-oxobutanoic acid <=> L-Valine. L-Valine + H2O + NAD+ <=> 3-Methyl-2-oxobutanoic acid + Ammonia + NADH + H+ (R01434, EC 1.4.1.9). Catalysed by leucine dehydrogenase: bcd (WCV66_12715).
3-Methyl-2-oxobutanoic acid <=> [Dihydrolipoyllysine-residue (2-methylpropanoyl)transferase] S-(2-methylpropanoyl)dihydrolipoyllysine. 3-Methyl-2-oxobutanoic acid + Enzyme N6-(lipoyl)lysine <=> [Dihydrolipoyllysine-residue (2-methylpropanoyl)transferase] S-(2-methylpropanoyl)dihydrolipoyllysine + CO2 (R01701, EC 1.2.4.4). Catalysed by 2-oxoisovalerate dehydrogenase E1 component subunit alpha: WCV66_12730; 2-oxoisovalerate dehydrogenase E1 component subunit beta: WCV66_12735.
2-Oxobutanoate <=> 2-(alpha-Hydroxypropyl)thiamine diphosphate. 2-Oxobutanoate + Thiamin diphosphate <=> 2-(alpha-Hydroxypropyl)thiamine diphosphate + CO2 (R10996, EC 1.2.4.4). Catalysed by 2-oxoisovalerate dehydrogenase E1 component subunit alpha: WCV66_12730; 2-oxoisovalerate dehydrogenase E1 component subunit beta: WCV66_12735.
2-(alpha-Hydroxypropyl)thiamine diphosphate <=> Enzyme N6-(S-propyldihydrolipoyl)lysine. 2-(alpha-Hydroxypropyl)thiamine diphosphate + Enzyme N6-(lipoyl)lysine <=> Enzyme N6-(S-propyldihydrolipoyl)lysine + Thiamin diphosphate (R10997, EC 1.2.4.4). Catalysed by 2-oxoisovalerate dehydrogenase E1 component subunit alpha: WCV66_12730; 2-oxoisovalerate dehydrogenase E1 component subunit beta: WCV66_12735.
(S)-3-Methyl-2-oxopentanoic acid <=> L-Isoleucine. L-Isoleucine + NAD+ + H2O <=> (S)-3-Methyl-2-oxopentanoic acid + Ammonia + NADH + H+ (R02196, EC 1.4.1.9). Catalysed by leucine dehydrogenase: bcd.
(S)-3-Methyl-2-oxopentanoic acid <=> [Dihydrolipoyllysine-residue (2-methylpropanoyl)transferase] S-(2-methylbutanoyl)dihydrolipoyllysine. (S)-3-Methyl-2-oxopentanoic acid + Enzyme N6-(lipoyl)lysine <=> [Dihydrolipoyllysine-residue (2-methylpropanoyl)transferase] S-(2-methylbutanoyl)dihydrolipoyllysine + CO2 (R04225, EC 1.2.4.4). Catalysed by 2-oxoisovalerate dehydrogenase E1 component subunit alpha: WCV66_12730; 2-oxoisovalerate dehydrogenase E1 component subunit beta: WCV66_12735.
(S)-2-Methylbutanoyl-CoA <=> [Dihydrolipoyllysine-residue (2-methylpropanoyl)transferase] S-(2-methylbutanoyl)dihydrolipoyllysine. (S)-2-Methylbutanoyl-CoA + Enzyme N6-(dihydrolipoyl)lysine <=> CoA + [Dihydrolipoyllysine-residue (2-methylpropanoyl)transferase] S-(2-methylbutanoyl)dihydrolipoyllysine (R03174, EC 2.3.1.168). Catalysed by 2-oxoisovalerate dehydrogenase E2 component (dihydrolipoyl transacylase): WCV66_12740.
alpha-D-Glucose <=> D-Fructose (R00878, EC 5.3.1.5). Catalysed by xylose isomerase: xylA (WCV66_07530), xylA (WCV66_18635).
D-Fructose <=> D-Fructose 6-phosphate. ATP + D-Fructose <=> ADP + D-Fructose 6-phosphate (R00760, EC 2.7.1.4). Catalysed by fructokinase: WCV66_01100, WCV66_01890, WCV66_23980.
D-Fructose 1-phosphate <=> Glycerone phosphate. D-Fructose 1-phosphate <=> Glycerone phosphate + D-Glyceraldehyde (R02568, EC 4.1.2.13). Catalysed by fructose-bisphosphate aldolase, class II: WCV66_04660, WCV66_06940; fructose-bisphosphate aldolase / 2-amino-3,7-dideoxy-D-threo-hept-6-ulosonate synthase: WCV66_14355, WCV66_26125.
D-Fructose 1-phosphate <=> D-Fructose 1,6-bisphosphate. ATP + D-Fructose 1-phosphate <=> ADP + D-Fructose 1,6-bisphosphate (R13203, EC 2.7.1.56). Catalysed by 1-phosphofructokinase: pfkB (WCV66_20815).
D-Mannose <=> D-Mannose 6-phosphate. Protein N(pi)-phospho-L-histidine + D-Mannose <=> Protein histidine + D-Mannose 6-phosphate (R02630, EC 2.7.1.191). Catalysed by mannose PTS system EIIBCA component: WCV66_01185.
D-Fructose <=> D-Fructose 1-phosphate. Protein N(pi)-phospho-L-histidine + D-Fructose <=> Protein histidine + D-Fructose 1-phosphate (R03232, EC 2.7.1.202). Catalysed by fructose PTS system EIIBC or EIIC component: WCV66_20810.
alpha-D-Glucose <=> beta-D-Glucose (R01602, EC 5.1.3.3). Catalysed by aldose 1-epimerase: WCV66_14390.
beta-D-Glucose <=> beta-D-Glucose 6-phosphate. ATP + beta-D-Glucose <=> ADP + beta-D-Glucose 6-phosphate (R01600, EC 2.7.1.2). Catalysed by glucokinase: WCV66_05135, WCV66_12005.
alpha-D-Glucose <=> Dextrin. Dextrin + H2O <=> D-Glucose + Dextrin (R01791, EC 3.2.1.10). Catalysed by oligo-1,6-glucosidase: WCV66_21655, WCV66_21660.
alpha-D-Glucose 6-phosphate <=> alpha-D-Glucose. Protein N(pi)-phospho-L-histidine + D-Glucose <=> Protein histidine + alpha-D-Glucose 6-phosphate (R02738, EC 2.7.1.199). Catalysed by sugar PTS system EIIA component: WCV66_13655; glucose PTS system EIICBA or EIICB component: ptsG (WCV66_21280).
CMP <=> Cytidine. CMP + H2O <=> Cytidine + Orthophosphate (R00511, EC 3.1.3.5). Catalysed by 5'-nucleotidase: WCV66_14415; 2',3'-cyclic-nucleotide 2'-phosphodiesterase / 3'-nucleotidase / 5'-nucleotidase: WCV66_20945.
Cytidine <=> Uridine. Cytidine + H2O <=> Uridine + Ammonia (R01878, EC 3.5.4.5). Catalysed by cytidine deaminase: WCV66_11745.
Cytidine <=> Cytosine. Cytidine + Orthophosphate <=> Cytosine + alpha-D-Ribose 1-phosphate (R02296, EC 2.4.2.2). Catalysed by pyrimidine-nucleoside phosphorylase: WCV66_13000; purine/pyrimidine-nucleoside phosphorylase: WCV66_15250.
CMP <=> Cytidine. ATP + Cytidine <=> ADP + CMP (R00513, EC 2.7.1.48). Catalysed by uridine kinase: udk (WCV66_11495).
CMP <=> Cytidine. UTP + Cytidine <=> UDP + CMP (R00516). Catalysed by uridine kinase: udk.
CMP <=> Cytidine. GTP + Cytidine <=> GDP + CMP (R00517, EC 2.7.1.48). Catalysed by uridine kinase: udk.
CMP <=> Cytidine. dATP + Cytidine <=> dADP + CMP (R01548). Catalysed by uridine kinase: udk.
CMP <=> Cytidine. dGTP + Cytidine <=> dGDP + CMP (R02091). Catalysed by uridine kinase: udk.
CMP <=> Cytidine. dCTP + Cytidine <=> dCDP + CMP (R02371). Catalysed by uridine kinase: udk.
CMP <=> Cytidine. dUTP + Cytidine <=> dUDP + CMP (R02372). Catalysed by uridine kinase: udk.
CDP <=> CMP. ATP + CMP <=> ADP + CDP (R00512, EC 2.7.4.25). Catalysed by CMP/dCMP kinase: cmk (WCV66_13290).
dUDP <=> dUMP. ATP + dUMP <=> ADP + dUDP (R02098, EC 2.7.4.9). Catalysed by dTMP kinase: tmk.
dUMP <=> dCMP. dCMP + H2O <=> dUMP + Ammonia (R01663, EC 3.5.4.12). Catalysed by dCMP deaminase: WCV66_11600.
L-Lysine <=> (3S)-3,6-Diaminohexanoate (R00461, EC 5.4.3.2). Catalysed by lysine 2,3-aminomutase: ablA (WCV66_22745).
D-Lysine <=> 6-Amino-2-oxohexanoate. D-Lysine + 2-Oxo acid <=> 6-Amino-2-oxohexanoate + D-Amino acid (R02851, EC 2.6.1.21). Catalysed by D-alanine transaminase: dat.
L-Serine <=> Dehydroalanine. L-Serine <=> Dehydroalanine + H2O (R00590, EC 4.3.1.17). Catalysed by L-serine dehydratase: sdaAA, sdaAB.
L-Serine <=> 5,10-Methylenetetrahydromethanopterin. L-Serine + 5,6,7,8-Tetrahydromethanopterin <=> 5,10-Methylenetetrahydromethanopterin + Glycine + H2O (R09099, EC 2.1.2.1). Catalysed by glycine hydroxymethyltransferase: glyA.
D-Glycerate <=> 2-Hydroxy-3-oxopropanoate. D-Glycerate + NAD+ <=> 2-Hydroxy-3-oxopropanoate + NADH + H+ (R01745, EC 1.1.1.60). Catalysed by 2-hydroxy-3-oxopropionate reductase: WCV66_17140.
D-Glycerate <=> 2-Hydroxy-3-oxopropanoate. D-Glycerate + NADP+ <=> 2-Hydroxy-3-oxopropanoate + NADPH + H+ (R01747, EC 1.1.1.60). Catalysed by 2-hydroxy-3-oxopropionate reductase: WCV66_17140.
Uroporphyrinogen I <=> Coproporphyrinogen I. Uroporphyrinogen I <=> Coproporphyrinogen I + 4 CO2 (R04972, EC 4.1.1.37). Catalysed by uroporphyrinogen decarboxylase: hemE.
Heme <=> Heme O. Heme + H2O + trans,trans-Farnesyl diphosphate <=> Heme O + Diphosphate (R07411, EC 2.5.1.141). Catalysed by heme o synthase: cyoE (WCV66_20520), cyoE (WCV66_23610).
L-Proline <=> Hydroxyproline. L-Proline + 2-Oxoglutarate + Oxygen <=> Hydroxyproline + Succinate + CO2 (R01252, EC 1.14.11.2). Catalysed by prolyl 4-hydroxylase: WCV66_05490.
Hydroxyproline <=> L-1-Pyrroline-3-hydroxy-5-carboxylate. Hydroxyproline + NAD+ <=> L-1-Pyrroline-3-hydroxy-5-carboxylate + NADH + H+ (R03291, EC 1.5.1.2). Catalysed by pyrroline-5-carboxylate reductase: proC.
Hydroxyproline <=> L-1-Pyrroline-3-hydroxy-5-carboxylate. Hydroxyproline + NADP+ <=> L-1-Pyrroline-3-hydroxy-5-carboxylate + NADPH + H+ (R03293, EC 1.5.1.2). Catalysed by pyrroline-5-carboxylate reductase: proC.
alpha-D-Ribose 1-phosphate <=> D-Ribose 5-phosphate (R01057, EC 5.4.2.2, 5.4.2.7). Catalysed by phosphoglucomutase: WCV66_00250; phosphopentomutase: deoB (WCV66_12990).
UMP <=> Uridine. UMP + H2O <=> Uridine + Orthophosphate (R00963, EC 3.1.3.5). Catalysed by 5'-nucleotidase: WCV66_14415; 2',3'-cyclic-nucleotide 2'-phosphodiesterase / 3'-nucleotidase / 5'-nucleotidase: WCV66_20945.
UMP <=> Uracil. UMP + Diphosphate <=> Uracil + 5-Phospho-alpha-D-ribose 1-diphosphate (R00966, EC 2.4.2.9). Catalysed by uracil phosphoribosyltransferase: upp (WCV66_04810); pyrimidine operon attenuation protein / uracil phosphoribosyltransferase: pyrR (WCV66_20195).
UMP <=> Uridine. UTP + Uridine <=> UDP + UMP (R00967). Catalysed by uridine kinase: udk.
UMP <=> Uridine. GTP + Uridine <=> GDP + UMP (R00968, EC 2.7.1.48). Catalysed by uridine kinase: udk.
UMP <=> Uridine. ITP + Uridine <=> IDP + UMP (R00970). Catalysed by uridine kinase: udk.
UMP <=> Uridine. dGTP + Uridine <=> dGDP + UMP (R01880). Catalysed by uridine kinase: udk.
UMP <=> Uridine. dTTP + Uridine <=> dTDP + UMP (R02097). Catalysed by uridine kinase: udk.
UMP <=> Uridine. dCTP + Uridine <=> dCDP + UMP (R02327). Catalysed by uridine kinase: udk.
UMP <=> Uridine. dUTP + Uridine <=> dUDP + UMP (R02332). Catalysed by uridine kinase: udk.
Thiamin diphosphate <=> Thiamin monophosphate. Thiamin diphosphate + H2O <=> Thiamin monophosphate + Orthophosphate (R00615, EC 3.6.1.-). Catalysed by ribosome biogenesis GTPase / thiamine phosphate phosphatase: rsgA.
Thiamin diphosphate <=> Thiamin triphosphate. Thiamin diphosphate + ADP <=> Thiamin triphosphate + AMP (R11319, EC 2.7.4.3). Catalysed by adenylate kinase: WCV66_02680.
Inositol 1-phosphate <=> myo-Inositol. Inositol 1-phosphate + H2O <=> myo-Inositol + Orthophosphate (R01185, EC 3.1.3.25). Catalysed by myo-inositol-1(or 4)-monophosphatase: WCV66_20590.
myo-Inositol <=> 2,4,6/3,5-Pentahydroxycyclohexanone. myo-Inositol + NAD+ <=> 2,4,6/3,5-Pentahydroxycyclohexanone + NADH + H+ (R01183, EC 1.1.1.18). Catalysed by myo-inositol 2-dehydrogenase / D-chiro-inositol 1-dehydrogenase: WCV66_02355, WCV66_09080, WCV66_23630, WCV66_23815.
2,4,6/3,5-Pentahydroxycyclohexanone <=> 3D-3,5/4-Trihydroxycyclohexane-1,2-dione. 2,4,6/3,5-Pentahydroxycyclohexanone <=> 3D-3,5/4-Trihydroxycyclohexane-1,2-dione + H2O (R02782, EC 4.2.1.44). Catalysed by inosose dehydratase: iolE (WCV66_02360), WCV66_23860, WCV66_25185.
3D-3,5/4-Trihydroxycyclohexane-1,2-dione <=> 5-Deoxy-D-glucuronate. 3D-3,5/4-Trihydroxycyclohexane-1,2-dione + H2O <=> 5-Deoxy-D-glucuronate (R08603, EC 3.7.1.22). Catalysed by 3D-(3,5/4)-trihydroxycyclohexane-1,2-dione acylhydrolase (decyclizing): iolD (WCV66_02365).
5-Deoxy-D-glucuronate <=> 2-Deoxy-5-keto-D-gluconic acid (R08503, EC 5.3.1.30). Catalysed by 5-deoxy-glucuronate isomerase: iolB (WCV66_02375).
